Fructose and mannose metabolism in Helicobacter pylori PeCan18
Subsystem of 1163742.3 (emmamglass/PATHGENN), a genome-scale metabolic model of Helicobacter pylori PeCan18. It holds 7 reactions and 7 genes.
The model file names no subsystems; reactions are grouped by the subsystem or pathway that their identifiers have in BiGG, VMH, KEGG or MetaCyc, so a group may be only a fragment of its pathway.
Gene identifiers with a prefix, such as hca:HPPC18_00195, appear to be sequence matches in KEGG and can belong to other species.

reaction | equation | compartment | EC | gene rule | PMID
Mannose-1-Phosphate Guanylyltransferase | D-Mannose1-phosphate + GTP => GDP-mannose + PPi | cytosol | 2.7.7.13 | hca:HPPC18_00195 | -
GDP-D-mannose 4,6-dehydratase | GDP-mannose => H2O + GDP-4-dehydro-D-rhamnose | cytosol | 4.2.1.47 | hca:HPPC18_00200 | -
GDP-L-fucose synthase | GDP-4-dehydro-D-rhamnose + NADPH + H+ <=> GDP-L-fucose + NADP | cytosol | 1.1.1.271 | hca:HPPC18_00205 | -
L-Fuculose-1-Phosphate Lactaldehyde-Lyase | L-Fuculose1-phosphate <=> L-Lactaldehyde + Glycerone-phosphate | cytosol | 4.1.2.17 | hca:HPPC18_00585 | -
D-Fructose 1-phosphate D-glyceraldehyde-3-phosphate-lyase | D-fructose-1-phosphate <=> D-Glyceraldehyde + Glycerone-phosphate | cytosol | 4.1.2.13 | hpj:jhp_0162 | -
D-Allose-6-Phosphate Aldose-Ketose-Isomerase | D-Allose 6-phosphate <=> Allulose 6-phosphate | cytosol | 5.3.1.- | hca:HPPC18_02755 | -
D-Mannose 6-phosphate 1,6-phosphomutase | D-Mannose1-phosphate <=> D-mannose-6-phosphate | cytosol | 5.4.2.8 | hca:HPPC18_06365 | -

Genes: hca:HPPC18_00205, hca:HPPC18_00195, hca:HPPC18_00585, hca:HPPC18_00200, hca:HPPC18_02755, hpj:jhp_0162, hca:HPPC18_06365